One subsystem of tarmodel_candida (hongzhonglu/AlphaGEM), a genome-scale metabolic model of an organism or community that the file does not name: 6 reactions and 3 genes.
The model file names no subsystems; reactions are grouped by the subsystem or pathway that their identifiers have in BiGG, VMH, KEGG or MetaCyc, so a group may be only a fragment of its pathway.

- formaldehyde + NAD + glutathione => H+ + S-formylglutathione + NADH in the cytosol. formaldehyde dehydrogenase (EC 1.1.1.-, 1.1.1.1, 1.1.1.284), encoded by A0A1D8PU61.
- oxygen + 3-(4-hydroxyphenyl)pyruvate => homogentisate + CO2 in the cytosol. 4-Hydroxyphenylpyruvate:oxygen oxidoreductase (hydroxylating,decarboxylating) (EC 1.13.11.27), no gene assigned. added after the Biolog update (PR #149); rhea:16189;L-tyrosine_N Source
- oxygen + homogentisate => 4-maleylacetoacetate + H+ in the cytosol. Homogentisate:oxygen 1,2-oxidoreductase (decyclizing) (EC 1.13.11.5), no gene assigned. added after the Biolog update (PR #149); rhea:15449;L-tyrosine_N Source
- 4-maleylacetoacetate => 4-fumarylacetoacetate in the cytosol. 4-Maleylacetoacetate cis-trans-isomerase (EC 5.2.1.2), no gene assigned. added after the Biolog update (PR #149); rhea:14817;L-tyrosine_N Source
- H2O + 4-fumarylacetoacetate => acetoacetate + H+ + fumarate in the cytosol. 4-fumarylacetoacetate fumarylhydrolase (EC 3.7.1.2), no gene assigned. added after the Biolog update (PR #149); rhea:10244;L-tyrosine_N Source
- H2O + oxygen + tyramine => (4-hydroxyphenyl)acetaldehyde + hydrogen peroxide + ammonium in the cytosol. tyramine:oxygen oxidoreductase(deaminating)(flavin-containing), encoded by Q59KV5 or Q5A0M7.

Subsystem: Tyrosine metabolism